One subsystem of Gut microbiome atlas model msp_0243, a genome-scale metabolic model of [Clostridium] sp. CAG:253 (metagenomic species pangenome msp_0243): 36 reactions.
The model file names no subsystems; reactions are grouped by the subsystem or pathway that their identifiers have in BiGG, VMH, KEGG or MetaCyc, so a group may be only a fragment of its pathway.

1. 5-Aminolevulinate hydro-lyase(adding 5-aminolevulinate and, EC 4.2.1.24
   2 5-Aminolevulinate → 2 H2O + H+ + Porphobilinogen  (cytosol)

2. Porphobilinogen ammonia-lyase (polymerizing), EC 2.5.1.61, 4.3.1.8
   H2O + 4 Porphobilinogen → 4 NH3 + Hydroxymethylbilane  (cytosol)

3. Hydroxymethylbilane hydro-lyase(cyclizing), EC 4.2.1.75
   Hydroxymethylbilane ⇌ H2O + UroporphyrinogenIII  (cytosol)

4. S-Adenosyl-L-methionine:uroporphyrin-III C-methyltransferase, EC 2.1.1.107
   2 S-Adenosyl-L-methionine + UroporphyrinogenIII ⇌ 2 S-Adenosyl-homocysteine + 2 H+ + Precorrin 2  (cytosol)

5. S-Adenosyl-L-methionine:precorrin-4 C20-methyltransferase, EC 2.1.1.130
   S-Adenosyl-L-methionine + H+ + Precorrin 2 ⇌ S-Adenosyl-homocysteine + Precorrin 3A  (cytosol)

6. S-Adenosyl-L-methionine:1-precorrin-6Y C5,15-methyltransferase, EC 2.1.1.132
   2 S-Adenosyl-L-methionine + Precorrin 6B ⇌ CO2 + 2 S-Adenosyl-homocysteine + 2 H+ + Precorrin 8  (cytosol)

7. S-Adenosyl-L-methionine:precorrin-3B C17-methyltransferase, EC 2.1.1.131
   S-Adenosyl-L-methionine + Precorrin 3B ⇌ S-Adenosyl-homocysteine + 2 H+ + Precorrin 4  (cytosol)

8. S-adenosyl-L-methionine:precorrin-4 C11 methyltransferase, EC 2.1.1.133
   S-Adenosyl-L-methionine + Precorrin 4 ⇌ S-Adenosyl-homocysteine + H+ + Precorrin 5  (cytosol)

9. precorrin-3B C17-methyltransferase, EC 2.1.1.131
   S-Adenosyl-L-methionine + Cobalt-precorrin 3 ⇌ S-Adenosyl-homocysteine + H+ + Cobalt-precorrin 4  (cytosol)

10. cobalt-precorrin-4 methyltransferase, EC 2.1.1.133
   S-Adenosyl-L-methionine + Cobalt-precorrin 4 ⇌ S-Adenosyl-homocysteine + Cobalt-precorrin 5  (cytosol)

11. rxn07587, EC 2.1.1.195
   S-Adenosyl-homocysteine + H+ + Cobalt-precorrin 6 → S-Adenosyl-L-methionine + Cobalt-precorrin 5B  (cytosol)

12. coproporphyrinogen-III:S-adenosyl-L-methionine, EC 1.3.99.22
   2 S-Adenosyl-L-methionine + CoproporphyrinogenIII ⇌ 2 CO2 + 2 L-Methionine + ProtoporphyrinogenIX + 2 5'-Deoxyadenosine  (cytosol)

13. S-adenosyl-L-methionine:cobalt-factor-II C20-methyltransferase, EC 2.1.1.151
   S-Adenosyl-L-methionine + Cobalt-precorrin 2 ⇌ S-Adenosyl-homocysteine + Cobalt-factor III  (cytosol)

14. rxn07588, EC 2.1.1.-, 2.1.1.132
   S-Adenosyl-homocysteine + H+ + Cobalt-precorrin 7 → S-Adenosyl-L-methionine + Cobalt-precorrin 6B  (cytosol)

15. precorrin-6A reductase, EC 1.3.1.54
   NADPH + H+ + Cobalt-precorrin 6 ⇌ NADP + Cobalt-precorrin 6B  (cytosol)

16. rxn07586, EC 3.7.1.12
   H+ + Acetaldehyde + Cobalt-precorrin 5B → H2O + Cobalt-precorrin 5  (cytosol)

17. Precorrin 8X 11,12-methylmutase, EC 5.4.1.2
   H+ + Precorrin 8 ⇌ Hydrogenobyrinate  (cytosol)

18. (S)-4-Amino-5-oxopentanoate 4,5-aminomutase, EC 5.4.3.8
   5-Aminolevulinate ⇌ L-Glutamate1-semialdehyde  (cytosol)

19. L-glutamate-semialdehyde: NADP+, EC 1.2.1.70
   NADPH + H+ + L-Glutamyl-tRNA-Glu ⇌ NADP + L-Glutamate1-semialdehyde + tRNA-Glu  (cytosol)

20. L-Glutamate:tRNA(Glu) ligase (AMP-forming), EC 6.1.1.17, 6.1.1.24
   ATP + L-Glutamate + H+ + tRNA-Glu → PPi + AMP + L-Glutamyl-tRNA-Glu  (cytosol)

21. S-Adenosyl-L-methionine:uroporphyrin-III C-methyltransferase, EC 4.99.1.4
   2 H+ + Siroheme → Sirohydrochlorin + Fe2+  (cytosol)

22. S-Adenosyl-L-methionine:uroporphyrin-III C-methyltransferase, EC 1.3.1.76, 2.1.1.107
   NADH + H+ + Sirohydrochlorin → NAD + Precorrin 2  (cytosol)

23. Fe(II):oxygen oxidoreductase, EC 1.16.3.1
   O2 + 4 H+ + 4 Fe2+ → 2 H2O + 4 fe3  (cytosol)

24. Protoporphyrin ferro-lyase, EC 4.99.1.1
   Protoporphyrin + Fe2+ → Heme + 2 H+  (cytosol)

25. Nicotinate-nucleotide:dimethylbenzimidazole, EC 2.4.2.21
   Nicotinate ribonucleotide + Dimethylbenzimidazole ⇌ H+ + Niacin + alpha-Ribazole 5'-phosphate  (cytosol)

26. alpha-ribazole 5-phosphate phosphatase, EC 3.1.3.73
   H2O + alpha-Ribazole 5'-phosphate → Phosphate + H+ + alpha-Ribazole  (cytosol)

27. precorrin-6Y:NADP+ oxidoreductase, EC 1.3.1.54
   NADP + Precorrin 6B ⇌ NADPH + H+ + Precorrin 6A  (cytosol)

28. adenosylcobyric acid synthase (glutamine-hydrolysing), EC 6.3.5.10
   4 H2O + 4 ATP + 4 L-Glutamine + Adenosyl cobyrinate diamide ⇌ 4 ADP + 4 Phosphate + 4 L-Glutamate + 4 H+ + Adenosylcobyric acid  (cytosol)

29. adenosylcobyric acid:(R)-1-aminopropan-2-yl phosphate ligase, EC 6.3.1.10
   ATP + (R)-1-Aminopropan-2-yl phosphate + Adenosylcobyric acid ⇌ ADP + Phosphate + 2 H+ + Adenosyl cobinamide phosphate  (cytosol)

30. sirohydrochlorin cobalt-lyase, EC 4.99.1.3
   Cobalt-precorrin 2 → 2 H+ + Co2+ + Sirohydrochlorin  (cytosol)

31. precorrin-8X methylmutase, EC 5.4.1.2
   Cobalt-precorrin 8 ⇌ Cobyrinate  (cytosol)

32. L-threonine-O-3-phosphate carboxy-lyase, EC 4.1.1.81
   H+ + L-Threonine phosphate → CO2 + (R)-1-Aminopropan-2-yl phosphate  (cytosol)

33. adenosylcobyric acid:(R)-1-aminopropan-2-ol ligase (ADP-forming), EC 6.3.1.10
   ADP + Phosphate + H+ + Adenosyl cobinamide → ATP + 1-Aminopropan-2-ol + Adenosylcobyric acid  (cytosol)

34. cob(I)alamin adenosyltransferase, EC 2.5.1.17
   ATP + Cbl ⇌ Calomide + Triphosphate  (cytosol)

35. ATP:cob(I)yrinic acid-a,c-diamide Cobeta-adenosyltransferase, EC 2.5.1.17
   Triphosphate + Adenosyl cobyrinate diamide → ATP + Cob(I)yrinate diamide  (cytosol)

36. ATP:cobinamide Cobeta-adenosyltransferase, EC 2.5.1.17
   Triphosphate + Adenosyl cobinamide → ATP + Cobinamide  (cytosol)

Subsystem: Porphyrin and chlorophyll metabolism